One subsystem of Path2Models BMID000000142451, a genome-scale metabolic model of Streptomyces albus J1074: 25 reactions and 43 genes.
The model assigns no subsystems; reactions are grouped by the KEGG pathway of their KEGG reaction, so a group may be only a fragment of its pathway. Arrows are two-way because the pipeline did not curate directions.

1. oxalosuccinate carboxy-lyase (2-oxoglutarate-forming), EC 1.1.1.41, 1.1.1.42, 4.1.1.-
   H(+) + oxalatosuccinate(3-) <-> CO(2) + 2-oxoglutarate  (intracellular)
   Genes: XNR_5251
   KEGG R00268

2. 2-oxoglutarate:ferredoxin oxidoreductase (decarboxylating), EC 1.2.7.3
   2 H(+) + CO(2) + 2 reduced ferredoxin + succinyl-CoA(5-) <-> CoA + 2 oxidized ferredoxin + 2-oxoglutarate  (intracellular)
   Genes: XNR_3672 or XNR_3673 or XNR_0677 or XNR_1523 or XNR_4014 or XNR_4701 or XNR_4702 or XNR_5676
   KEGG R01197

3. R00621, EC 1.2.4.2
   2 H(+) + 2-oxoglutarate + Thiamine diphosphate <-> CO(2) + 3-Carboxy-1-hydroxypropyl-ThPP  (intracellular)
   Genes: XNR_1523 or XNR_0677 or XNR_3672 or XNR_3673 or XNR_4014 or XNR_4701 or XNR_4702 or XNR_5676
   KEGG R00621

4. R03316, EC 1.2.4.2
   [Dihydrolipoyllysine-residue succinyltransferase] S-succinyldihydrolipoyllysine + Thiamine diphosphate <-> 3-Carboxy-1-hydroxypropyl-ThPP + Enzyme N6-(lipoyl)lysine  (intracellular)
   Genes: XNR_1523 or XNR_0677 or XNR_3672 or XNR_3673 or XNR_4014 or XNR_4701 or XNR_4702 or XNR_5676
   KEGG R03316

5. R03270, EC 1.2.4.1
   H(+) + [Dihydrolipoyllysine-residue acetyltransferase] S-acetyldihydrolipoyllysine + Thiamine diphosphate <-> 2-Hydroxyethyl-ThPP + Enzyme N6-(lipoyl)lysine  (intracellular)
   Genes: XNR_0604 or XNR_0605 or XNR_0839 or XNR_3054 or XNR_3055 or XNR_3067 or XNR_3068 or XNR_4526 or XNR_4699 or XNR_0677 or XNR_3056 or XNR_3069 or XNR_4014 or XNR_4702 or XNR_5676
   KEGG R03270

6. pyruvate:thiamin diphosphate acetaldehydetransferase (decarboxylating), EC 1.2.4.1, 2.2.1.6, 4.1.1.1
   H(+) + H(+) + pyruvate + Thiamine diphosphate <-> CO(2) + 2-Hydroxyethyl-ThPP  (intracellular)
   Genes: XNR_0604 or XNR_0605 or XNR_0839 or XNR_3054 or XNR_3055 or XNR_3067 or XNR_3068 or XNR_4526 or XNR_4699 or XNR_1320 or XNR_1321 or XNR_4225 or XNR_0677 or XNR_3056 or XNR_3069 or XNR_4014 or XNR_4702 or XNR_5676
   KEGG R00014

7. GTP:oxaloacetate carboxy-lyase (adding GTP;phosphoenolpyruvate-forming), EC 4.1.1.32
   H(+) + oxaloacetate + GTP <-> CO(2) + GDP(2-) + phosphoenolpyruvate  (intracellular)
   Genes: XNR_4062 or XNR_2069
   KEGG R00431

8. ITP:oxaloacetate carboxy-lyase (adding ITP; phosphoenolpyruvate-forming), EC 4.1.1.32, 4.1.1.49
   H(+) + CO(2) + phosphoenolpyruvate + IDP <-> ITP(3-) + oxaloacetate  (intracellular)
   Genes: XNR_4062 or XNR_2069
   KEGG R00726

9. Succinate:CoA ligase (IDP-forming), EC 6.2.1.4
   H(+) + phosphate + IDP + succinyl-CoA(5-) <-> CoA + succinate(2-) + ITP(3-)  (intracellular)
   Genes: XNR_3864 or XNR_3865
   KEGG R00727

10. Succinate:CoA ligase (ADP-forming), EC 6.2.1.4, 6.2.1.5
   ADP + phosphate + succinyl-CoA(5-) <-> CoA + succinate(2-) + ATP  (intracellular)
   Genes: XNR_3864 or XNR_3865
   KEGG R00405

11. Succinate:CoA ligase (GDP-forming), EC 6.2.1.4
   H(+) + CoA + succinate(2-) + GTP <-> GDP(2-) + phosphate + succinyl-CoA(5-)  (intracellular)
   Genes: XNR_3864 or XNR_3865
   KEGG R00432

12. succinyl-CoA:enzyme N6-(dihydrolipoyl)lysine S-succinyltransferase, EC 2.3.1.61
   dihydrolipoylprotein + succinyl-CoA(5-) <-> CoA + [Dihydrolipoyllysine-residue succinyltransferase] S-succinyldihydrolipoyllysine  (intracellular)
   Genes: XNR_4701 or XNR_0677 or XNR_1523 or XNR_3672 or XNR_3673 or XNR_4014 or XNR_4702 or XNR_5676
   KEGG R02570

13. Succinate:ubiquinone oxidoreductase, EC 1.3.5.1
   succinate(2-) + Ubiquinone <-> Ubiquinol + fumarate(2-)  (intracellular)
   Genes: XNR_3933 or XNR_3934 or XNR_3935 or XNR_3936 or XNR_5662 or XNR_5663 or XNR_5664
   KEGG R02164

14. (S)-malate hydro-lyase (fumarate-forming), EC 4.2.1.2
   H2O + fumarate(2-) <-> (S)-malate  (intracellular)
   Genes: XNR_4132 or XNR_4134
   KEGG R01082

15. (S)-malate:NAD+ oxidoreductase, EC 1.1.1.299, 1.1.1.37, 1.1.1.38
   H(+) + NADH(2-) + oxaloacetate <-> NAD(+) + (S)-malate  (intracellular)
   Genes: XNR_3877
   KEGG R00342

16. enzyme N6-(dihydrolipoyl)lysine:NAD+ oxidoreductase, EC 1.8.1.4
   H(+) + NADH(2-) + Enzyme N6-(lipoyl)lysine <-> dihydrolipoylprotein + NAD(+)  (intracellular)
   Genes: XNR_0677 or XNR_4014 or XNR_4702 or XNR_5676 or XNR_1523 or XNR_3672 or XNR_3673 or XNR_4701 or XNR_0604 or XNR_0605 or XNR_0839 or XNR_3054 or XNR_3055 or XNR_3056 or XNR_3067 or XNR_3068 or XNR_3069 or XNR_4526 or XNR_4699
   KEGG R07618

17. acetyl-CoA:enzyme N6-(dihydrolipoyl)lysine S-acetyltransferase, EC 2.3.1.12
   dihydrolipoylprotein + acetyl-CoA(4-) <-> CoA + [Dihydrolipoyllysine-residue acetyltransferase] S-acetyldihydrolipoyllysine  (intracellular)
   Genes: XNR_3056 or XNR_3069 or XNR_0604 or XNR_0605 or XNR_0677 or XNR_0839 or XNR_3054 or XNR_3055 or XNR_3067 or XNR_3068 or XNR_4014 or XNR_4526 or XNR_4699 or XNR_4702 or XNR_5676
   KEGG R02569

18. Isocitrate:NAD+ oxidoreductase (decarboxylating), EC 1.1.1.286, 1.1.1.41
   NAD(+) + isocitrate(3-) <-> NADH(2-) + CO(2) + 2-oxoglutarate  (intracellular)
   Genes: XNR_5251
   KEGG R00709

19. pyruvate:ferredoxin 2-oxidoreductase (CoA-acetylating), EC 1.2.7.-, 1.2.7.1
   H(+) + CO(2) + reduced ferredoxin + acetyl-CoA(4-) <-> CoA + oxidized ferredoxin + pyruvate  (intracellular)
   Genes: XNR_0604 or XNR_0605 or XNR_0677 or XNR_0839 or XNR_3054 or XNR_3055 or XNR_3056 or XNR_3067 or XNR_3068 or XNR_3069 or XNR_4014 or XNR_4526 or XNR_4699 or XNR_4702 or XNR_5676
   KEGG R01196

20. ATP:oxaloacetate carboxy-lyase (transphosphorylating;phosphoenolpyruvate-forming), EC 4.1.1.49
   CO(2) + ADP + phosphoenolpyruvate <-> ATP + oxaloacetate  (intracellular)
   Genes: XNR_2069 or XNR_4062
   KEGG R00341

21. acetyl-CoA:oxaloacetate C-acetyltransferase (thioester-hydrolysing), EC 2.3.3.1, 2.3.3.3, 4.1.3.7
   H2O + acetyl-CoA(4-) + oxaloacetate <-> H(+) + CoA + citrate  (intracellular)
   Genes: XNR_0149 or XNR_2268 or XNR_4231 or XNR_0458 or XNR_4845
   KEGG R00351

22. citrate hydro-lyase (cis-aconitate-forming), EC 4.2.1.3, 4.2.1.4
   H2O + cis-aconitate(3-) <-> citrate  (intracellular)
   Genes: XNR_0780
   KEGG R01325

23. acetyl-CoA:oxaloacetate C-acetyltransferase [(pro-S)-carboxymethyl-forming, ADP-phosphorylating], EC 2.3.3.8, 4.1.3.6
   CoA + citrate + ATP <-> acetyl-CoA(4-) + oxaloacetate + ADP + phosphate  (intracellular)
   Genes: XNR_0149 or XNR_2268 or XNR_4231 or XNR_0458 or XNR_4845
   KEGG R00352

24. Isocitrate:NADP+ oxidoreductase, EC 1.1.1.42
   H(+) + oxalatosuccinate(3-) + NADPH <-> NADP(+) + isocitrate(3-)  (intracellular)
   Genes: XNR_5251
   KEGG R01899

25. isocitrate hydro-lyase (cis-aconitate-forming), EC 4.2.1.3
   H2O + cis-aconitate(3-) <-> isocitrate(3-)  (intracellular)
   Genes: XNR_0780
   KEGG R01900

Subsystem: Citrate cycle (TCA cycle)